Lactobacillus fermentum strain 279 (Tjmoutinho/Lactobacillus): Pantothenate and CoA biosynthesis
Organism: Limosilactobacillus fermentum
13 reactions and 8 genes.
The model file names no subsystems; reactions are grouped by the subsystem or pathway that their identifiers have in BiGG, VMH, KEGG or MetaCyc, so a group may be only a fragment of its pathway.

reaction | equation | compartment | EC | gene rule | PMID
ATP:pantothenate 4'-phosphotransferase | ATP + PAN <=> ADP + H+ + 4-phosphopantothenate | cytosol | 2.7.1.33 | 1613_._165_._peg_._784 or 1613_._165_._peg_._784 | -
(R)-4'-Phosphopantothenate:L-cysteine ligase | CTP + L-Cysteine + 4-phosphopantothenate => PPi + CMP + 2 H+ + (R)-4'-Phosphopantothenoyl-L-cysteine | cytosol | 6.3.2.5 | 1613_._165_._peg_._451 | -
ATP:pantothenate 4'-phosphotransferase | ATP + N-Pantothenoylcysteine <=> ADP + H+ + (R)-4'-Phosphopantothenoyl-L-cysteine | cytosol | 2.7.1.33 | 1613_._165_._peg_._784 | -
N-[(R)-4'-Phosphopantothenoyl]-L-cysteine carboxy-lyase | H+ + (R)-4'-Phosphopantothenoyl-L-cysteine => CO2 + Phosphopantetheine | cytosol | 4.1.1.36 | 1613_._165_._peg_._451 and 1613_._165_._peg_._451 | -
ATP:pantetheine-4'-phosphate adenylyltransferase | ATP + Phosphopantetheine <=> PPi + Dephospho-CoA | cytosol | 2.7.7.3 | 1613_._165_._peg_._2096 | -
ATP:dephospho-CoA 3'-phosphotransferase | ATP + Dephospho-CoA => ADP + CoA + H+ | cytosol | 2.7.1.24 | 1613_._165_._peg_._574 | -
ATP:pantothenate 4'-phosphotransferase | ATP + Pantetheine <=> ADP + H+ + Phosphopantetheine | cytosol | 2.7.1.33, 2.7.1.34 | 1613_._165_._peg_._784 | -
[Acyl-carrier-protein] 4'-pantetheine-phosphohydrolase | 2 H+ + Phosphopantetheine + apo-ACP => H2O + ACP | cytosol | 3.1.4.14 | - | -
(R)-4'-Phosphopantothenate:L-cysteine ligase | ATP + L-Cysteine + 4-phosphopantothenate => PPi + AMP + 2 H+ + (R)-4'-Phosphopantothenoyl-L-cysteine | cytosol | 6.3.2.5, 6.3.2.51 | 1613_._165_._peg_._451 | -
(R)-Pantoate:NADP+ 2-oxidoreductase | NADP + Pantoate <=> NADPH + H+ + 2-Dehydropantoate | cytosol | 1.1.1.169 | (1613_._165_._peg_._1370 or 1613_._165_._peg_._1444) or (1613_._165_._peg_._1370 or 1613_._165_._peg_._1444) | -
5,10-Methylenetetrahydrofolate:3-methyl-2-oxobutanoate hydroxymethyltransferase | H2O + 3-Methyl-2-oxobutanoate + 5-10-Methylenetetrahydrofolate <=> Tetrahydrofolate + 2-Dehydropantoate | cytosol | 2.1.2.11 | 1613_._165_._peg_._718 | -
2,3-Dihydroxy-3-methylbutanoate:NADP+ oxidoreductase (isomerizing) | NADPH + H+ + ALCTT => NADP + 2,3-Dihydroxy-isovalerate | cytosol | 1.1.1.86 | - | -
2,3-Dihydroxy-3-methylbutanoate hydro-lyase | 2,3-Dihydroxy-isovalerate => H2O + 3-Methyl-2-oxobutanoate | cytosol | 4.2.1.9 | 1613_._165_._peg_._1426 | -